Methane metabolism in Actinosynnema mirum DSM 43827
Subsystem of KBase model GCF_000023245.1, a genome-scale metabolic model of Actinosynnema mirum DSM 43827. It holds 3 reactions and 3 genes.
The model file names no subsystems; reactions are grouped by the subsystem or pathway that their identifiers have in BiGG, VMH, KEGG or MetaCyc, so a group may be only a fragment of its pathway.

- ATP + D-fructose-6-phosphate <=> ADP + H+ + D-fructose-1,6-bisphosphate in the cytosol. ATP:D-fructose-6-phosphate 1-phosphotransferase (EC 2.7.1.11), encoded by AMIR_RS06990.
- H2O + D-fructose-1,6-bisphosphate => Phosphate + D-fructose-6-phosphate in the cytosol. D-Fructose-1,6-bisphosphate 1-phosphohydrolase (EC 3.1.3.11), encoded by AMIR_RS03645.
- D-fructose-1,6-bisphosphate <=> Glycerone-phosphate + Glyceraldehyde3-phosphate in the cytosol. D-fructose-1,6-bisphosphate D-glyceraldehyde-3-phosphate-lyase (glycerone-phosphate-forming) (EC 4.1.2.13), encoded by AMIR_RS34270.